Model Exported from COBRA Toolbox (emilpaulitz/PCM): MetaCyc:nitrogen remobilization from senescing leaves
Organism: an organism or community that the file does not name
3 reactions and 4 genes.

1. L-glutamate:ferredoxin oxidoreductase (transaminating) (R00021), EC 1.4.7.1
   alpha-Ketoglutarate, 2-Oxoglutarate + Glutamine + 2 H+, proton + 2 Reduced ferredoxin -> 2 Glutamate + 2 Oxidized ferredoxin  (chloroplast)
   Genes: ATShahdara_2G39290 or ATShahdara_5G12990 or ATShahdara_5G52290

2. acetyl-CoA:oxaloacetate C-acetyltransferase (thioester-hydrolysing) (R00351), EC 2.3.3.1, 2.3.3.3, 2.3.3.5, 2.3.3.16
   H2O, water + [FA0705] CoA 2:0 [Acetyl coenzyme A] + Oxaloacetate -> CoA + H+, proton + Citrate  (chloroplast)

3. citrate hydro-lyase (cis-aconitate-forming) (R01325), EC 4.2.1.3
   Citrate <-> H2O, water + cis-Aconitate  (chloroplast)
   Genes: ATShahdara_2G13440